# Biosynthesis of secondary metabolites - Sulfurisphaera tokodaii (part 2 of 2)
KEGG pathway sto01110
Organism: Sulfurisphaera tokodaii (Prokaryotes > Archaea > Thermoproteota > Sulfurisphaera)
Projected from a reference pathway through KEGG orthologs, so not all of it need apply to this organism.

## Further reactions
* L-Methionine <=> S-Adenosyl-L-methionine. Orthophosphate + Diphosphate + S-Adenosyl-L-methionine <=> ATP + L-Methionine + H2O (R00177, EC 2.5.1.6). Catalysed by S-adenosylmethionine synthetase: mat (STK_02350).
* L-Aspartate 4-semialdehyde <=> (2S,4S)-4-Hydroxy-2,3,4,5-tetrahydrodipicolinate. L-Aspartate 4-semialdehyde + Pyruvate <=> (2S,4S)-4-Hydroxy-2,3,4,5-tetrahydrodipicolinate + H2O (R10147, EC 4.3.3.7). Catalysed by 4-hydroxy-tetrahydrodipicolinate synthase: dapA (STK_22350).
* 3-Methyl-2-oxobutanoic acid <=> 2-Dehydropantoate. 5,10-Methylenetetrahydrofolate + 3-Methyl-2-oxobutanoic acid + H2O <=> Tetrahydrofolate + 2-Dehydropantoate (R01226, EC 2.1.2.11). Catalysed by 3-methyl-2-oxobutanoate hydroxymethyltransferase: panB (STK_05330).
* L-Arogenate <=> L-Phenylalanine. L-Arogenate <=> L-Phenylalanine + H2O + CO2 (R00691, EC 4.2.1.51). Catalysed by prephenate dehydratase: STK_02940.
* Acetyl-CoA <=> Malonyl-CoA. ATP + Acetyl-CoA + HCO3- <=> ADP + Orthophosphate + Malonyl-CoA (R00742, EC 6.4.1.2). Catalysed by acetyl-CoA/propionyl-CoA carboxylase: accC (STK_05930); acetyl-CoA/propionyl-CoA carboxylase: pccB (STK_05910); biotin carboxyl carrier protein: accB (STK_05920).
* Acetate <=> Acetyl-CoA. ATP + Acetate + CoA <=> AMP + Diphosphate + Acetyl-CoA (R00235, EC 6.2.1.1). Catalysed by acetyl-CoA synthetase: acsA (STK_00500), STK_07300, STK_11900, STK_17960, STK_18030, STK_20190, STK_21390, STK_25750.
* Malonyl-CoA <=> Dodecanoyl-[acyl-carrier protein]. Malonyl-CoA + Acetyl-CoA <=> Dodecanoyl-[acyl-carrier protein] (R11671). Catalysed by 3-oxoacyl-[acyl-carrier protein] reductase: fabG (STK_00700), fabG (STK_11090), STK_12990, fabG (STK_18680), STK_22390.
* L-Aspartate <=> Oxaloacetate. L-Aspartate + 2-Oxoglutarate <=> Oxaloacetate + L-Glutamate (R00355, EC 2.6.1.1). Catalysed by aspartate aminotransferase: aspC.
* Glycerone phosphate <=> sn-Glycerol 1-phosphate. sn-Glycerol 1-phosphate + NAD+ <=> Glycerone phosphate + NADH + H+ (R05679, EC 1.1.1.261). Catalysed by glycerol-1-phosphate dehydrogenase [NAD(P)+]: STK_03440.
* sn-Glycerol 1-phosphate <=> 3-(O-Geranylgeranyl)-sn-glycerol 1-phosphate. Geranylgeranyl diphosphate + sn-Glycerol 1-phosphate <=> Diphosphate + 3-(O-Geranylgeranyl)-sn-glycerol 1-phosphate (R04158, EC 2.5.1.41). Catalysed by phosphoglycerol geranylgeranyltransferase: STK_03100.
* 3-(O-Geranylgeranyl)-sn-glycerol 1-phosphate <=> 2,3-Bis-(O-geranylgeranyl)-sn-glycerol 1-phosphate. Geranylgeranyl diphosphate + 3-(O-Geranylgeranyl)-sn-glycerol 1-phosphate <=> Diphosphate + 2,3-Bis-(O-geranylgeranyl)-sn-glycerol 1-phosphate (R04520, EC 2.5.1.42). Catalysed by geranylgeranylglycerol-phosphate geranylgeranyltransferase: STK_14510.
* 2,3-Bis-(O-geranylgeranyl)-sn-glycerol 1-phosphate <=> CDP-2,3-bis-(O-geranylgeranyl)-sn-glycerol. CTP + 2,3-Bis-(O-geranylgeranyl)-sn-glycerol 1-phosphate <=> Diphosphate + CDP-2,3-bis-(O-geranylgeranyl)-sn-glycerol (R08966, EC 2.7.7.67). Catalysed by CDP-2,3-bis-(O-geranylgeranyl)-sn-glycerol synthase: STK_04650.
* Glycerone phosphate <=> sn-Glycerol 1-phosphate. sn-Glycerol 1-phosphate + NADP+ <=> Glycerone phosphate + NADPH + H+ (R05680, EC 1.1.1.261). Catalysed by glycerol-1-phosphate dehydrogenase [NAD(P)+]: STK_03440.
* Pyruvate <=> Phosphoenolpyruvate. ATP + Pyruvate + H2O <=> AMP + Phosphoenolpyruvate + Orthophosphate (R00199, EC 2.7.9.2). Catalysed by pyruvate, water dikinase: ppsA (STK_12350).
* Pyruvate <=> Phosphoenolpyruvate. ATP + Pyruvate <=> ADP + Phosphoenolpyruvate (R00200, EC 2.7.1.40). Catalysed by pyruvate kinase: pyk (STK_16170).
* Pyruvate <=> Acetyl-CoA. Pyruvate + CoA + NAD+ <=> Acetyl-CoA + CO2 + NADH + H+ (R00209, EC 1.2.1.104). Catalysed by dihydrolipoyl dehydrogenase: lpdA.
* Pyruvate <=> Acetyl-CoA. 2 Reduced ferredoxin + Acetyl-CoA + CO2 + 2 H+ <=> 2 Oxidized ferredoxin + Pyruvate + CoA (R01196, EC 1.2.7.1, 1.2.7.11). Catalysed by pyruvate ferredoxin oxidoreductase alpha subunit: STK_17880; pyruvate ferredoxin oxidoreductase beta subunit: STK_15330, STK_17870; pyruvate ferredoxin oxidoreductase delta subunit: STK_15315, STK_17884; pyruvate ferredoxin oxidoreductase gamma subunit: STK_15310, STK_17887; 2-oxoglutarate/2-oxoacid ferredoxin oxidoreductase subunit alpha: STK_23000, STK_24350; 2-oxoglutarate/2-oxoacid ferredoxin oxidoreductase subunit beta: STK_22980, STK_24330.
* Oxaloacetate <=> Phosphoenolpyruvate. GTP + Oxaloacetate <=> GDP + Phosphoenolpyruvate + CO2 (R00431, EC 4.1.1.32). Catalysed by phosphoenolpyruvate carboxykinase (GTP): pckG (STK_10580).
* Oxaloacetate <=> Phosphoenolpyruvate. ITP + Oxaloacetate <=> IDP + Phosphoenolpyruvate + CO2 (R00726, EC 4.1.1.32). Catalysed by phosphoenolpyruvate carboxykinase (GTP): pckG.
* 4-Coumarate <=> 4-Hydroxystyrene. 4-Coumarate <=> 4-Hydroxystyrene + CO2 (R02952, EC 4.1.1.102). Catalysed by flavin prenyltransferase: STK_03600.
* L-Tyrosine <=> 3-(4-Hydroxyphenyl)pyruvate. L-Tyrosine + 2-Oxoglutarate <=> 3-(4-Hydroxyphenyl)pyruvate + L-Glutamate (R00734, EC 2.6.1.1, 2.6.1.9). Catalysed by aspartate aminotransferase: aspC; histidinol-phosphate aminotransferase: hisC.
* Geranylgeranyl diphosphate <=> all-trans-Hexaprenyl diphosphate. Geranylgeranyl diphosphate + 2 Isopentenyl diphosphate <=> all-trans-Hexaprenyl diphosphate + 2 Diphosphate (R09246, EC 2.5.1.82). Catalysed by hexaprenyl diphosphate synthase: STK_04870.
* Menaquinone <=> Menaquinol. Menaquinone + H+ + NADH <=> Menaquinol + NAD+ (R02964, EC 1.6.5.2). Catalysed by NAD(P)H dehydrogenase (quinone): wrbA (STK_08720).
* Phylloquinol <=> Phylloquinone. Phylloquinone + NADH + H+ <=> Phylloquinol + NAD+ (R03816, EC 1.6.5.2). Catalysed by NAD(P)H dehydrogenase (quinone): wrbA.
* 2-Oxoglutarate <=> Succinyl-CoA. 2 Reduced ferredoxin + Succinyl-CoA + CO2 + 2 H+ <=> 2 Oxidized ferredoxin + 2-Oxoglutarate + CoA (R01197, EC 1.2.7.11, 1.2.7.3). Catalysed by 2-oxoglutarate/2-oxoacid ferredoxin oxidoreductase subunit alpha: STK_23000, STK_24350; 2-oxoglutarate/2-oxoacid ferredoxin oxidoreductase subunit beta: STK_22980, STK_24330.
* 2-Oxoglutarate <=> Succinyl-CoA. 2-Oxoglutarate + CoA + NAD+ <=> Succinyl-CoA + CO2 + NADH + H+ (R08549, EC 1.2.1.105). Catalysed by dihydrolipoyl dehydrogenase: lpdA.
* Heme <=> Heme O. Heme + H2O + trans,trans-Farnesyl diphosphate <=> Heme O + Diphosphate (R07411, EC 2.5.1.141). Catalysed by heme o synthase: ctaB (STK_15180).
* 3-Phospho-D-glycerate <=> 3-Phospho-D-glyceroyl phosphate. ATP + 3-Phospho-D-glycerate <=> ADP + 3-Phospho-D-glyceroyl phosphate (R01512, EC 2.7.2.3). Catalysed by phosphoglycerate kinase: pgk (STK_13570).
* 3-Phospho-D-glycerate <=> 3-Phosphonooxypyruvate. 3-Phospho-D-glycerate + NAD+ <=> 3-Phosphonooxypyruvate + NADH + H+ (R01513, EC 1.1.1.95). Catalysed by D-3-phosphoglycerate dehydrogenase / 2-oxoglutarate reductase: serA (STK_12180).
* L-Serine <=> Pyruvate. L-Serine <=> Pyruvate + Ammonia (R00220, EC 4.3.1.19). Catalysed by threonine dehydratase: tdcB (STK_02950).
* 2-(2'-Methylthio)ethylmalic acid <=> 3-(2'-Methylthio)ethylmalic acid (R08620, EC 4.2.1.170). Catalysed by 3-isopropylmalate/(R)-2-methylmalate dehydratase large subunit: lysU_leuC.
* L-Homocysteine <=> L-Methionine. 5-Methyltetrahydropteroyltri-L-glutamate + L-Homocysteine <=> Tetrahydropteroyltri-L-glutamate + L-Methionine (R04405, EC 2.1.1.14). Catalysed by 5-methyltetrahydropteroyltriglutamate--homocysteine methyltransferase: metE (STK_03850), STK_03860.
* D-Glycerate <=> 2-Phospho-D-glycerate. D-Glycerate + ATP <=> 2-Phospho-D-glycerate + ADP (R08572, EC 2.7.1.165). Catalysed by glycerate 2-kinase: STK_20370.
* 2-Phospho-D-glycerate <=> Phosphoenolpyruvate. 2-Phospho-D-glycerate <=> Phosphoenolpyruvate + H2O (R00658, EC 4.2.1.11). Catalysed by enolase 1/2/3: eno (STK_12120).
* 2-Phospho-D-glycerate <=> 3-Phospho-D-glycerate (R01518, EC 5.4.2.11, 5.4.2.12). Catalysed by 2,3-bisphosphoglycerate-dependent phosphoglycerate mutase: STK_21200; 2,3-bisphosphoglycerate-independent phosphoglycerate mutase: apgM (STK_03770).
* Ammonia <=> L-Glutamine. L-Glutamine + H2O <=> L-Glutamate + Ammonia (R00256, EC 3.5.1.2, 6.3.5.5). Catalysed by carbamoyl-phosphate synthase large subunit: carB; carbamoyl-phosphate synthase small subunit: carA; phosphoribosylformylglycinamidine synthase subunit PurQ / glutaminase: purQ (STK_14940).
* L-Proline <=> (S)-1-Pyrroline-5-carboxylate. L-Proline + NAD+ <=> (S)-1-Pyrroline-5-carboxylate + NADH + H+ (R01248, EC 1.5.1.2). Catalysed by pyrroline-5-carboxylate reductase: proC (STK_06460).
* L-Proline <=> (S)-1-Pyrroline-5-carboxylate. L-Proline + NADP+ <=> (S)-1-Pyrroline-5-carboxylate + NADPH + H+ (R01251, EC 1.5.1.2). Catalysed by pyrroline-5-carboxylate reductase: proC.
* ADP <=> ATP. ATP + H2O <=> ADP + Orthophosphate (R00086, EC 3.6.1.15). Catalysed by nucleoside-triphosphatase: STK_21570.
* ADP <=> ATP. ATP + NDP <=> ADP + Nucleoside triphosphate (R00331, EC 2.7.4.6). Catalysed by nucleoside-diphosphate kinase: ndk (STK_02800).
* S-Adenosylmethioninamine + Putrescine <=> Spermidine. S-Adenosylmethioninamine + Putrescine <=> 5'-Methylthioadenosine + Spermidine (R01920, EC 2.5.1.16). Catalysed by spermidine synthase: speE (STK_03460).
* sn-Glycerol 3-phosphate <=> Glycerone phosphate. sn-Glycerol 3-phosphate + FAD <=> Glycerone phosphate + FADH2 (R00848, EC 1.1.5.3). Catalysed by glycerol-3-phosphate dehydrogenase subunit C: STK_23690.
* 2-Polyprenyl-6-methoxy-1,4-benzoquinone <=> 2-Polyprenyl-3-methyl-6-methoxy-1,4-benzoquinone. 2-Polyprenyl-6-methoxy-1,4-benzoquinone + S-Adenosyl-L-methionine <=> 2-Polyprenyl-3-methyl-6-methoxy-1,4-benzoquinone + S-Adenosyl-L-homocysteine (R08774). Catalysed by demethylmenaquinone methyltransferase / 2-methoxy-6-polyprenyl-1,4-benzoquinol methylase: STK_15500.
* D-Fructose 1,6-bisphosphate <=> Glycerone phosphate + D-Glyceraldehyde 3-phosphate (R01068, EC 4.1.2.13). Catalysed by fructose 1,6-bisphosphate aldolase/phosphatase: fbp (STK_03180); fructose-bisphosphate aldolase, class I: fba (STK_23500).
* D-Glyceraldehyde 3-phosphate <=> Glycerone phosphate (R01015, EC 5.3.1.1). Catalysed by triosephosphate isomerase (TIM): tpiA (STK_20300).
* D-Glyceraldehyde 3-phosphate <=> 3-Phospho-D-glyceroyl phosphate. D-Glyceraldehyde 3-phosphate + Orthophosphate + NAD+ <=> 3-Phospho-D-glyceroyl phosphate + NADH + H+ (R01061, EC 1.2.1.59). Catalysed by glyceraldehyde-3-phosphate dehydrogenase (NAD(P)+) (phosphorylating): gap (STK_13560).
* D-Glyceraldehyde 3-phosphate <=> 3-Phospho-D-glyceroyl phosphate. D-Glyceraldehyde 3-phosphate + Orthophosphate + NADP+ <=> 3-Phospho-D-glyceroyl phosphate + NADPH + H+ (R01063, EC 1.2.1.59). Catalysed by glyceraldehyde-3-phosphate dehydrogenase (NAD(P)+) (phosphorylating): gap.
* D-Glyceraldehyde 3-phosphate + D-Fructose 6-phosphate <=> D-Erythrose 4-phosphate + D-Xylulose 5-phosphate. D-Fructose 6-phosphate + D-Glyceraldehyde 3-phosphate <=> D-Erythrose 4-phosphate + D-Xylulose 5-phosphate (R01067, EC 2.2.1.1). Catalysed by transketolase: STK_22680, STK_22690.
* D-Glyceraldehyde 3-phosphate + Sedoheptulose 7-phosphate <=> D-Xylulose 5-phosphate + D-Ribose 5-phosphate. Sedoheptulose 7-phosphate + D-Glyceraldehyde 3-phosphate <=> D-Ribose 5-phosphate + D-Xylulose 5-phosphate (R01641, EC 2.2.1.1). Catalysed by transketolase: STK_22680, STK_22690.
* D-Ribose 5-phosphate <=> 5-Phospho-alpha-D-ribose 1-diphosphate. ATP + D-Ribose 5-phosphate <=> AMP + 5-Phospho-alpha-D-ribose 1-diphosphate (R01049, EC 2.7.6.1). Catalysed by ribose-phosphate pyrophosphokinase: prs (STK_09460).
* D-Ribose 5-phosphate <=> D-Ribulose 5-phosphate (R01056, EC 5.3.1.6). Catalysed by ribose 5-phosphate isomerase A: rpiA (STK_13020).
* D-Fructose 6-phosphate <=> D-Fructose 1,6-bisphosphate. D-Fructose 1,6-bisphosphate + H2O <=> D-Fructose 6-phosphate + Orthophosphate (R00762, EC 3.1.3.11). Catalysed by fructose 1,6-bisphosphate aldolase/phosphatase: fbp.
* L-2-Aminoadipate <=> 2-Oxoadipate. L-2-Aminoadipate + 2-Oxoglutarate <=> 2-Oxoadipate + L-Glutamate (R01939, EC 2.6.1.39). Catalysed by 2-aminoadipate transaminase: STK_14110.
* 2-Oxoadipate <=> Glutaryl-CoA. 2-Oxoadipate + CoA + NAD+ <=> Glutaryl-CoA + CO2 + NADH + H+ (R01933, EC 1.2.1.-). Catalysed by dihydrolipoyl dehydrogenase: lpdA.
* Indole <=> L-Tryptophan. L-Serine + Indole <=> L-Tryptophan + H2O (R00674, EC 4.2.1.20). Catalysed by tryptophan synthase alpha chain: trpA; tryptophan synthase beta chain: trpB.
* S-Adenosyl-L-methionine <=> S-Adenosylmethioninamine. S-Adenosyl-L-methionine + H+ <=> S-Adenosylmethioninamine + CO2 (R00178, EC 4.1.1.50). Catalysed by S-adenosylmethionine decarboxylase: STK_13480, speH (STK_14520).
* L-Arginine <=> L-Citrulline. L-Arginine + H2O <=> L-Citrulline + Ammonia (R00552, EC 3.5.3.6). Catalysed by arginine deiminase: arcA (STK_10310), STK_24410.
* Agmatine <=> Putrescine. Agmatine + H2O <=> Putrescine + Urea (R01157, EC 3.5.3.11). Catalysed by agmatinase: speB (STK_03520).
* Propanoyl-CoA <=> (S)-Methylmalonyl-CoA. ATP + Propanoyl-CoA + HCO3- <=> ADP + Orthophosphate + (S)-Methylmalonyl-CoA (R01859, EC 6.4.1.3). Catalysed by acetyl-CoA/propionyl-CoA carboxylase: accC; acetyl-CoA/propionyl-CoA carboxylase: pccB; biotin carboxyl carrier protein: accB.
* Prephenate <=> 3-(4-Hydroxyphenyl)pyruvate. Prephenate + NAD+ <=> 3-(4-Hydroxyphenyl)pyruvate + CO2 + NADH + H+ (R01728, EC 1.3.1.12). Catalysed by chorismate mutase / prephenate dehydrogenase: tyrA.
* Isocitrate <=> Oxalosuccinate. Isocitrate + NADP+ <=> Oxalosuccinate + NADPH + H+ (R01899, EC 1.1.1.42). Catalysed by isocitrate dehydrogenase: idh (STK_21660).
* Oxalosuccinate <=> 2-Oxoglutarate. Oxalosuccinate <=> 2-Oxoglutarate + CO2 (R00268, EC 1.1.1.42). Catalysed by isocitrate dehydrogenase: idh.
* (S)-Malate <=> Fumarate. (S)-Malate <=> Fumarate + H2O (R01082, EC 4.2.1.2). Catalysed by fumarate hydratase, class II: fumC (STK_20230).
* D-Glucose 1-phosphate <=> alpha-D-Glucose 6-phosphate (R00959, EC 5.4.2.2). Catalysed by phosphomannomutase / phosphoglucomutase: STK_02420.
* alpha-D-Glucose 6-phosphate <=> beta-D-Glucose 6-phosphate (R02739, EC 5.3.1.9). Catalysed by glucose/mannose-6-phosphate isomerase: STK_22450.
* alpha-D-Glucose 6-phosphate <=> beta-D-Fructose 6-phosphate (R02740, EC 5.3.1.9). Catalysed by glucose/mannose-6-phosphate isomerase: STK_22450.
* alpha-D-Glucose 6-phosphate <=> D-Fructose 6-phosphate (R13199, EC 5.3.1.9). Catalysed by glucose/mannose-6-phosphate isomerase: STK_22450.
* D-Glucose 1-phosphate <=> D-Glucose 6-phosphate (R08639, EC 5.4.2.2). Catalysed by phosphomannomutase / phosphoglucomutase: STK_02420.
* D-Glucose <=> D-Glucono-1,5-lactone. D-Glucose + NADP+ <=> D-Glucono-1,5-lactone + NADPH + H+ (R07147, EC 1.1.1.359). Catalysed by aldose 1-dehydrogenase [NAD(P)+]: gdh (STK_17040).
* D-Glucose 6-phosphate <=> D-Fructose 6-phosphate (R00771, EC 5.3.1.9). Catalysed by glucose/mannose-6-phosphate isomerase: STK_22450.
* D-Glucose 6-phosphate <=> 1D-myo-Inositol 3-phosphate (R07324, EC 5.5.1.4). Catalysed by myo-inositol-1-phosphate synthase: ino1 (STK_12340), ino1 (STK_22240).
* 1D-myo-Inositol 3-phosphate <=> myo-Inositol. 1D-myo-Inositol 3-phosphate + H2O <=> myo-Inositol + Orthophosphate (R01187, EC 3.1.3.25). Catalysed by myo-inositol-1(or 4)-monophosphatase: STK_05470.
* Starch <=> D-Glucose 1-phosphate. Starch + Orthophosphate <=> Amylose + D-Glucose 1-phosphate (R02111, EC 2.4.1.1). Catalysed by glycogen phosphorylase: STK_08930.
* Starch <=> Maltose + Dextrin. Starch <=> Dextrin + Maltose (R02112, EC 3.2.1.1). Catalysed by alpha-amylase: STK_08170.
* Maltodextrin <=> Maltose. Maltodextrin + H2O <=> Maltose (R11262, EC 3.2.1.1). Catalysed by alpha-amylase: STK_08170.
* alpha,alpha-Trehalose <=> D-Glucose. alpha,alpha-Trehalose + H2O <=> 2 D-Glucose (R00010, EC 3.2.1.28). Catalysed by alpha,alpha-trehalase: STK_09730, STK_11240.
* O-Succinyl-L-homoserine <=> Succinate + L-Cystathionine. O-Succinyl-L-homoserine + L-Cysteine <=> L-Cystathionine + Succinate (R03260, EC 2.5.1.48). Catalysed by cystathionine gamma-synthase: STK_05060.
* Succinate <=> Succinyl-CoA. ATP + Succinate + CoA <=> ADP + Orthophosphate + Succinyl-CoA (R00405, EC 6.2.1.5). Catalysed by succinyl-CoA synthetase alpha subunit: sucD (STK_09620); succinyl-CoA synthetase beta subunit: sucC (STK_09630).
* Succinate <=> Fumarate. Quinone + Succinate <=> Hydroquinone + Fumarate (R02164, EC 1.3.5.1). Catalysed by succinate dehydrogenase flavoprotein subunit: sdhA (STK_04970); succinate dehydrogenase iron-sulfur subunit: shdB (STK_04980); succinate dehydrogenase cytochrome b subunit: sdhC (STK_04990); succinate dehydrogenase subunit D: sdhD (STK_05000).
* L-Threonine <=> 2-Oxobutanoate. L-Threonine <=> 2-Oxobutanoate + Ammonia (R00996, EC 4.3.1.19). Catalysed by threonine dehydratase: tdcB.
* Aminofructose 6-phosphate <=> Iminoerythrose 4-phosphate. Aminofructose 6-phosphate + D-Ribose 5-phosphate <=> Iminoerythrose 4-phosphate + Sedoheptulose 7-phosphate (R06590, EC 2.2.1.1). Catalysed by transketolase: STK_22680, STK_22690.
* AMP <=> ADP. ATP + AMP <=> 2 ADP (R00127, EC 2.7.4.3). Catalysed by adenylate kinase: adk (STK_04100); adenylate kinase: STK_01760.
* L-Asparagine <=> L-Aspartate. L-Asparagine + H2O <=> L-Aspartate + Ammonia (R00485, EC 3.5.1.1). Catalysed by L-asparaginase / beta-aspartyl-peptidase: STK_18270.
* Sulfate <=> Adenylyl sulfate. ATP + Sulfate <=> Diphosphate + Adenylyl sulfate (R00529, EC 2.7.7.4). Catalysed by sulfate adenylyltransferase: sat (STK_25680).
* Ethanol <=> Acetaldehyde. Ethanol + NAD+ <=> Acetaldehyde + NADH + H+ (R00754, EC 1.1.1.1). Catalysed by alcohol dehydrogenase, propanol-preferring: adh (STK_00530), adh (STK_25770).
* 5-Phosphoribosylamine <=> 5-Phospho-alpha-D-ribose 1-diphosphate. 5-Phosphoribosylamine + Diphosphate + L-Glutamate <=> L-Glutamine + 5-Phospho-alpha-D-ribose 1-diphosphate + H2O (R01072, EC 2.4.2.14). Catalysed by amidophosphoribosyltransferase: purF (STK_14960), STK_14970.
* Butanoyl-CoA <=> Crotonoyl-CoA. Butanoyl-CoA + FAD <=> FADH2 + Crotonoyl-CoA (R01175, EC 1.3.8.7). Catalysed by acyl-CoA dehydrogenase: STK_00660.
* alpha-D-Glucose <=> beta-D-Glucose (R01602, EC 5.1.3.3). Catalysed by aldose 1-epimerase: STK_10030.
* (S)-3-Hydroxybutanoyl-CoA <=> Crotonoyl-CoA. (S)-3-Hydroxybutanoyl-CoA <=> Crotonoyl-CoA + H2O (R03026, EC 4.2.1.17). Catalysed by enoyl-CoA hydratase: STK_24160.
* (S)-2-Methylbutanoyl-CoA <=> 2-Methylbut-2-enoyl-CoA. (S)-2-Methylbutanoyl-CoA + Acceptor <=> 2-Methylbut-2-enoyl-CoA + Reduced acceptor (R03172, EC 1.3.8.7). Catalysed by acyl-CoA dehydrogenase: STK_00660.
* 5-Phosphoribosylamine <=> 5'-Phosphoribosylglycinamide. ATP + 5-Phosphoribosylamine + Glycine <=> ADP + Orthophosphate + 5'-Phosphoribosylglycinamide (R04144, EC 6.3.4.13). Catalysed by phosphoribosylamine---glycine ligase: purD (STK_14980).
* 5'-Phosphoribosyl-N-formylglycinamide <=> 2-(Formamido)-N1-(5'-phosphoribosyl)acetamidine. ATP + 5'-Phosphoribosyl-N-formylglycinamide + L-Glutamine + H2O <=> ADP + Orthophosphate + 2-(Formamido)-N1-(5'-phosphoribosyl)acetamidine + L-Glutamate (R04463, EC 6.3.5.3). Catalysed by phosphoribosylformylglycinamidine synthase subunit PurS: purS (STK_14935); phosphoribosylformylglycinamidine synthase subunit PurQ / glutaminase: purQ; phosphoribosylformylglycinamidine synthase subunit PurL: purL (STK_14950).
* 2-(Formamido)-N1-(5'-phosphoribosyl)acetamidine <=> Aminoimidazole ribotide. ATP + 2-(Formamido)-N1-(5'-phosphoribosyl)acetamidine <=> ADP + Orthophosphate + Aminoimidazole ribotide (R04208, EC 6.3.3.1). Catalysed by phosphoribosylformylglycinamidine cyclo-ligase: purM (STK_14990).
* Aminoimidazole ribotide <=> 5-Carboxyamino-1-(5-phospho-D-ribosyl)imidazole. ATP + Aminoimidazole ribotide + HCO3- <=> ADP + Orthophosphate + 5-Carboxyamino-1-(5-phospho-D-ribosyl)imidazole (R07404, EC 6.3.4.18). Catalysed by 5-(carboxyamino)imidazole ribonucleotide synthase: purK (STK_08070).
* 5-Carboxyamino-1-(5-phospho-D-ribosyl)imidazole <=> 1-(5-Phospho-D-ribosyl)-5-amino-4-imidazolecarboxylate (R07405, EC 5.4.99.18). Catalysed by 5-(carboxyamino)imidazole ribonucleotide mutase: purE (STK_08060).
* 1-(5-Phospho-D-ribosyl)-5-amino-4-imidazolecarboxylate <=> 1-(5'-Phosphoribosyl)-5-amino-4-(N-succinocarboxamide)-imidazole. ATP + 1-(5-Phospho-D-ribosyl)-5-amino-4-imidazolecarboxylate + L-Aspartate <=> ADP + Orthophosphate + 1-(5'-Phosphoribosyl)-5-amino-4-(N-succinocarboxamide)-imidazole (R04591, EC 6.3.2.6). Catalysed by phosphoribosylaminoimidazole-succinocarboxamide synthase: purC (STK_14930).
* 1-(5'-Phosphoribosyl)-5-amino-4-(N-succinocarboxamide)-imidazole <=> 1-(5'-Phosphoribosyl)-5-amino-4-imidazolecarboxamide. 1-(5'-Phosphoribosyl)-5-amino-4-(N-succinocarboxamide)-imidazole <=> Fumarate + 1-(5'-Phosphoribosyl)-5-amino-4-imidazolecarboxamide (R04559, EC 4.3.2.2). Catalysed by adenylosuccinate lyase: purB (STK_02880).
* 1-(5'-Phosphoribosyl)-5-amino-4-imidazolecarboxamide <=> 1-(5'-Phosphoribosyl)-5-formamido-4-imidazolecarboxamide. Formate + ATP + 1-(5'-Phosphoribosyl)-5-amino-4-imidazolecarboxamide <=> ADP + Orthophosphate + 1-(5'-Phosphoribosyl)-5-formamido-4-imidazolecarboxamide (R06975, EC 6.3.4.23). Catalysed by 5-formaminoimidazole-4-carboxamide-1-(beta)-D-ribofuranosyl 5'-monophosphate synthetase: purP (STK_02890), purP (STK_02900).
* 5'-Phosphoribosylglycinamide <=> 5'-Phosphoribosyl-N-formylglycinamide. Formate + ATP + 5'-Phosphoribosylglycinamide <=> ADP + Orthophosphate + 5'-Phosphoribosyl-N-formylglycinamide (R06974, EC 6.3.1.21). Catalysed by phosphoribosylglycinamide formyltransferase 2: purT (STK_23070).
* (2S,3S)-3-Hydroxy-2-methylbutanoyl-CoA <=> 2-Methylbut-2-enoyl-CoA. (2S,3S)-3-Hydroxy-2-methylbutanoyl-CoA <=> 2-Methylbut-2-enoyl-CoA + H2O (R04204, EC 4.2.1.17). Catalysed by enoyl-CoA hydratase: STK_24160.
* 2-Octaprenyl-6-methoxy-1,4-benzoquinone <=> 2-Octaprenyl-3-methyl-6-methoxy-1,4-benzoquinone. 2-Octaprenyl-6-methoxy-1,4-benzoquinone + S-Adenosyl-L-methionine <=> 2-Octaprenyl-3-methyl-6-methoxy-1,4-benzoquinone + S-Adenosyl-L-homocysteine (R04990). Catalysed by demethylmenaquinone methyltransferase / 2-methoxy-6-polyprenyl-1,4-benzoquinol methylase: STK_15500.
* Sucrose <=> D-Fructose. Sucrose + H2O <=> D-Fructose + D-Glucose (R00801, EC 3.2.1.20). Catalysed by alpha-glucosidase: malA (STK_25250).
* Links UDP-glucose and UDP-6-sulfoquinovose. UDP-glucose + Sulfite <=> UDP-6-sulfoquinovose + H2O (R05775, EC 3.13.1.1). Catalysed by UDP-sulfoquinovose synthase: STK_23530.
* Enzyme N6-(dihydrolipoyl)lysine + NAD+ <=> Enzyme N6-(lipoyl)lysine + NADH + H+ (R07618, EC 1.8.1.4). Catalysed by dihydrolipoyl dehydrogenase: lpdA.

## Other genes on the map
* argB_lysZ (STK_01940): acetylglutamate/acetylaminoadipate kinase [K05828; EC 2.7.2.17, 2.7.2.19]
* argC_lysY (STK_01950): N-acetyl-gamma-glutamyl-phosphate/N-acetyl-gamma-aminoadipyl-phosphate reductase [K05829; EC 1.2.1.103, 1.2.1.106]
* argD_lysJ (STK_01910): acetylornithine/acetyl-lysine aminotransferase [K05830; EC 2.6.1.118, 2.6.1.124]

## Modules complete in this genome
* Shikimate pathway, phosphoenolpyruvate + erythrose-4P => chorismate (M00022)
* Tryptophan biosynthesis, chorismate => tryptophan (M00023)
* C10-C20 isoprenoid biosynthesis, bacteria (M00364)
* C10-C20 isoprenoid biosynthesis, archaea (M00365)
* Threonine biosynthesis, aspartate => homoserine => threonine (M00018)
* C5 isoprenoid biosynthesis, mevalonate pathway (M00095)
* Leucine biosynthesis, 2-oxoisovalerate => 2-oxoisocaproate (M00432)
* dTDP-L-Rha biosynthesis, Glc-1P => dTDP-L-Rha (M00793)
